One subsystem of 1496.6004.PATRIC.KEGGprot.bhi (csbl/cdifficile_diet_interactions), a genome-scale metabolic model of an organism or community that the file does not name: 3 reactions and 4 genes.
The model file names no subsystems; reactions are grouped by the subsystem or pathway that their identifiers have in BiGG, VMH, KEGG or MetaCyc, so a group may be only a fragment of its pathway.
Identifiers like bdo:EL88_08185 are KEGG genes, often of other species, which seem to stand in for this genome's matching genes.

1. octanoyl-[acp]:protein N6-octanoyltransferase, EC 2.3.1.181
   Apoprotein + Octanoyl-ACP <-> Protein N6-(octanoyl)lysine + ACP + H+  (cytosol)
   Genes: bdo:EL88_08185

2. ATP:lipoate adenylyltransferase, EC 2.7.7.63
   ATP + (R)-Lipoic acid -> PPi + Lipoyl-AMP  (cytosol)
   Genes: cdf:CD630_07330 or cdf:CD630_00460 or cdf:CD630_16540

3. rxn07585, EC 2.7.7.63
   Lipoyl-AMP + Apoprotein <-> Protein N6-(lipoyl)lysine + AMP + 2 H+  (cytosol)
   Genes: cdf:CD630_07330 or cdf:CD630_00460 or cdf:CD630_16540

Genes: bdo:EL88_08185, cdf:CD630_07330, cdf:CD630_00460, cdf:CD630_16540

Subsystem: Lipoic acid metabolism